One subsystem of SRR9206269.asm1 (Gibbons-Lab/2021_microbiome_course_data), a genome-scale metabolic model of an organism or community that the file does not name: 7 reactions and 4 genes.
The model file names no subsystems; reactions are grouped by the subsystem or pathway that their identifiers have in BiGG, VMH, KEGG or MetaCyc, so a group may be only a fragment of its pathway.

reaction | equation | compartment | EC | gene rule | PMID
Transport by Glut-5 Transporter into Extracellular Space | D-Glucarate [extracellular space] <-> D-Glucarate [cytosol] | several | - | - | -
Glycerophosphodiester phosphodiesterase (Glycerophosphocholine) | Sn-Glycero-3-phosphocholine + H2O -> Choline + Glycerol 3-phosphate + H+ | extracellular space | - | k141_70_22 or k141_71_16 | -
Glycerophosphodiester phosphodiesterase (Glycerophosphoethanolamine) | Glycerophosphoglycerol + H2O -> Glycerol 3-phosphate + Glycerol + H+ | extracellular space | - | k141_70_22 or k141_71_16 | -
Glycerophosphodiester phosphodiesterase (Glycerophosphoserine) | Glycerophosphoserine + H2O -> Glycerol 3-phosphate + H+ + L-Serine | extracellular space | - | k141_70_22 or k141_71_16 | -
Glycerophosphodiester phosphodiesterase (Glycerophosphoglycerol) | Glycerophosphoglycerol [extracellular space] + H2O [cytosol] -> Glycerol 3-phosphate [cytosol] + Glycerol [cytosol] + H+ [cytosol] | several | - | k141_70_22 or k141_71_16 | -
Glycerol kinase (reversible) | ATP + Glycerol -> ADP + Glycerol 3-phosphate + H+ | cytosol | - | k141_71_76 | -
NAD diphosphatase, peroxisomal | H2O + NAD+ <-> AMP + NMN + 2 H+ | cytosol | - | k141_69_55 | -

Genes: k141_71_76, k141_70_22, k141_71_16, k141_69_55

Subsystem: Lipid Metabolism